One subsystem of Path2Models BMID000000142502, a genome-scale metabolic model of Staphylococcus aureus subsp. aureus (strain ED133): 3 reactions and 2 genes.
The model assigns no subsystems; reactions are grouped by the KEGG pathway of their KEGG reaction, so a group may be only a fragment of its pathway. Arrows are two-way because the pipeline did not curate directions.

- H(+) + beta-D-glucose 6-phosphate(2-) + ADP <-> ATP + D-glucopyranose in the intracellular. ATP:D-glucose 6-phosphotransferase (EC 2.7.1.1, 2.7.1.2), encoded by SAOV_1547.
- 2 H(+) + flavin mononucleotide + NADPH <-> FMNH2 + NADP(+) in the intracellular. FMNH2:NADP+ oxidoreductase (EC 1.5.1.-, 1.5.1.29, 1.5.1.38, 1.5.1.39), encoded by SAOV_0364.
- 2 H(+) + NADH(2-) + flavin mononucleotide <-> FMNH2 + NAD(+) in the intracellular. FMNH2:NAD+ oxidoreductase (EC 1.5.1.-, 1.5.1.29, 1.5.1.39, 1.5.1.41, 1.5.1.42), encoded by SAOV_0364.

Subsystem: Butirosin and neomycin biosynthesis